One subsystem of Parabacteroides merdae ATCC 43184 (medlocklab/iterative_pfba), a genome-scale metabolic model of Parabacteroides merdae ATCC 43184: 16 reactions and 25 genes.
The model file names no subsystems; reactions are grouped by the subsystem or pathway that their identifiers have in BiGG, VMH, KEGG or MetaCyc, so a group may be only a fragment of its pathway.

1. CDPglucose 4,6-hydro-lyase, EC 4.2.1.45
   CDP-glucose -> H2O + CDP-4-dehydro-6-deoxy-D-glucose  (cytosol)
   Genes: 411477_._4_._peg_._1684

2. N-Acetylneuraminate pyruvate-lyase (N-acetyl-D-mannosamine-forming), EC 2.7.1.59, 4.1.3.3, 4.2.1.66
   Neu5Ac <-> Pyruvate + N-Acetyl-D-mannosamine  (cytosol)
   Genes: 411477_._4_._peg_._1788 or 411477_._4_._peg_._284 or 411477_._4_._peg_._1788 or 411477_._4_._peg_._284

3. UDP-N-acetyl-D-glucosamine 2-epimerase, EC 3.2.1.183, 5.1.3.14
   H2O + UDP-N-acetylglucosamine <-> UDP + N-Acetyl-D-mannosamine  (cytosol)
   Genes: 411477_._4_._peg_._1328 or 411477_._4_._peg_._1455 or 411477_._4_._peg_._2589 or 411477_._4_._peg_._304 or 411477_._4_._peg_._3249 or 411477_._4_._peg_._564 or 411477_._4_._peg_._931

4. N-acetyl-D-glucosamine 2-epimerase, EC 2.7.1.59, 5.1.3.8
   N-Acetyl-D-glucosamine <-> N-Acetyl-D-mannosamine  (cytosol)
   Genes: 411477_._4_._peg_._285

5. ATP:L-arabinose 1-phosphotransferase, EC 2.7.1.46
   ATP + L-Arabinose <-> ADP + H+ + beta-L-Arabinose 1-phosphate  (cytosol)
   Genes: 411477_._4_._peg_._2002 or 411477_._4_._peg_._2003

6. CDP-3,6-dideoxy-D-glucose 2-epimerase, EC 5.1.3.10
   CDPparatose <-> CDPtyvelose  (cytosol)
   Genes: 411477_._4_._peg_._1328 or 411477_._4_._peg_._1455 or 411477_._4_._peg_._2589 or 411477_._4_._peg_._304 or 411477_._4_._peg_._3249 or 411477_._4_._peg_._564 or 411477_._4_._peg_._931

7. UDP-N-acetyl-D-glucosamine 4-epimerase, EC 5.1.3.2, 5.1.3.7
   UDP-N-acetylglucosamine <-> UDP-N-acetyl-D-galactosamine  (cytosol)
   Genes: 411477_._4_._peg_._3366

8. N-Acetyl-D-glucosamine-6-phosphate amidohydrolase, EC 3.5.1.25
   H2O + N-Acetyl-D-glucosamine 6-phosphate <-> Acetate + D-Glucosamine phosphate  (cytosol)
   Genes: 411477_._4_._peg_._3334 or 411477_._4_._peg_._3335

9. D-glucosamine-6-phosphate aminohydrolase (ketol isomerizing), EC 3.5.99.6
   H2O + D-Glucosamine phosphate -> NH3 + D-fructose-6-phosphate  (cytosol)
   Genes: 411477_._4_._peg_._1695 or 411477_._4_._peg_._3333

10. D-Glucosamine 1-phosphate 1,6-phosphomutase, EC 5.4.2.10
   D-Glucosamine1-phosphate <-> D-Glucosamine phosphate  (cytosol)
   Genes: 411477_._4_._peg_._2286

11. UDP-N-acetyl-D-glucosamine 2-epimerase, EC 5.1.3.14
   UDP-N-acetylglucosamine <-> UDP-N-acetyl-D-mannosamine  (cytosol)
   Genes: 411477_._4_._peg_._1328 or 411477_._4_._peg_._1455 or 411477_._4_._peg_._2589 or 411477_._4_._peg_._304 or 411477_._4_._peg_._3249 or 411477_._4_._peg_._564 or 411477_._4_._peg_._931

12. UDP-N-acetyl-D-mannosamine:NAD+ 1-oxidoreductase, EC 1.1.1.-, 1.1.1.336
   H2O + 2 NAD + UDP-N-acetyl-D-mannosamine <-> 2 NADH + 3 H+ + UDP-N-acetyl-D-mannosaminouronate  (cytosol)
   Genes: 411477_._4_._peg_._1441 or 411477_._4_._peg_._3241 or 411477_._4_._peg_._577

13. UDP-glucose 4,6-hydro-lyase (UDP-4-dehydro-6-deoxy-D-glucose-forming), EC 4.2.1.76
   UDP-glucose <-> H2O + UDP-4-oxo-6-deoxy-D-glucose  (cytosol)
   Genes: 411477_._4_._peg_._3141

14. UDP-N-acetylmuramate:NADP+ oxidoreductase, EC 1.1.1.158, 1.3.1.98
   NADP + UDP-MurNAc <-> NADPH + H+ + UDP-N-acetylglucosamine enolpyruvate  (cytosol)
   Genes: 411477_._4_._peg_._782

15. Phosphoenolpyruvate:UDP-N-acetyl-D-glucosamine 1-carboxyvinyl-transferase, EC 2.5.1.7
   UDP-N-acetylglucosamine + Phosphoenolpyruvate <-> Phosphate + UDP-N-acetylglucosamine enolpyruvate  (cytosol)
   Genes: 411477_._4_._peg_._3402

16. ATP:N-acetyl-D-glucosamine 6-phosphotransferase, EC 2.7.1.59
   ADP + N-Acetyl-D-glucosamine 6-phosphate + H+ -> N-Acetyl-D-glucosamine + ATP  (cytosol)

Genes: 411477_._4_._peg_._1684, 411477_._4_._peg_._1788, 411477_._4_._peg_._284, 411477_._4_._peg_._2002, 411477_._4_._peg_._2003, 411477_._4_._peg_._1328, 411477_._4_._peg_._1455, 411477_._4_._peg_._2589, 411477_._4_._peg_._304, 411477_._4_._peg_._3249, 411477_._4_._peg_._564, 411477_._4_._peg_._931, 411477_._4_._peg_._3366, 411477_._4_._peg_._3334, 411477_._4_._peg_._3335, 411477_._4_._peg_._1441, 411477_._4_._peg_._3241, 411477_._4_._peg_._577, 411477_._4_._peg_._1695, 411477_._4_._peg_._3333, 411477_._4_._peg_._3141, 411477_._4_._peg_._782, 411477_._4_._peg_._3402, 411477_._4_._peg_._285, 411477_._4_._peg_._2286

Subsystem: Amino sugar and nucleotide sugar metabolism